Methionine Metabolism in an organism or community that the file does not name
Subsystem of NT5004 (franciscozorrilla/melanie_screen_GEMs), a genome-scale metabolic model of an organism or community that the file does not name. It holds 16 reactions and 16 genes.
The model file names no subsystems; reactions are grouped by the subsystem or pathway that their identifiers have in BiGG, VMH, KEGG or MetaCyc, so a group may be only a fragment of its pathway.

reaction | equation | compartment | EC | gene rule | PMID
Homoserine O trans acetylase | Acetyl-CoA + L-Homoserine <-> CoA + O Acetyl L homoserine | cytosol | 2.3.1.31 | NZ_CP040530_1_247 or NZ_CP040530_1_273 | -
O acetylhomoserine  thiol  lyase | Hydrogen sulfide + O Acetyl L homoserine -> Acetate + H+ + L-Homocysteine | cytosol | 2.5.1.49 | NZ_CP040530_1_247 or NZ_CP040530_1_4660 | -
Adenosylhomocysteinase | S-Adenosyl-L-homocysteine + H2O <-> Adenosine + L-Homocysteine | cytosol | 3.3.1.1 | NZ_CP040530_1_660 | -
Cystathionine beta synthase | L-Homocysteine + L-Serine -> L-Cystathionine + H2O | cytosol | 4.2.1.22 | - | -
Cystathionine b-lyase | L-Cystathionine + H2O -> L-Homocysteine + Ammonium + Pyruvate | cytosol | 4.4.1.8 | NZ_CP040530_1_2040 or NZ_CP040530_1_4132 | -
Homocysteine S-methyltransferase | S-Adenosyl-L-methionine + L-Homocysteine -> S-Adenosyl-L-homocysteine + H+ + L-Methionine | cytosol | 2.1.1.10 | NZ_CP040530_1_4143 | -
S-adenosylhomocysteine nucleosidase | S-Adenosyl-L-homocysteine + H2O -> Adenine + S-Ribosyl-L-homocysteine | cytosol | 3.2.2.9 | NZ_CP040530_1_2361 | -
Methionine adenosyltransferase | ATP + H2O + L-Methionine -> S-Adenosyl-L-methionine + Phosphate + Diphosphate | cytosol | 2.5.1.6 | NZ_CP040530_1_1099 | -
Methionine oxidation (spontaneous) | Hydrogen peroxide + L-Methionine -> H2O + L-Methionine Sulfoxide | cytosol | - | none (spontaneous) | -
L-methionine-S-oxide reductase | L-Methionine Sulfoxide + Reduced thioredoxin -> H2O + L-Methionine + Oxidized thioredoxin | cytosol | 1.8.4.14 | NZ_CP040530_1_2929 or NZ_CP040530_1_356 or NZ_CP040530_1_4024 or NZ_CP040530_1_4190 or NZ_CP040530_1_89 | -
Methionine oxidation 2 (spontaneous) | Hydrogen peroxide + L-Methionine -> H2O + L-methionine-R-sulfoxide | cytosol | - | none (spontaneous) | -
L-methionine-R-sulfoxide reductase | L-methionine-R-sulfoxide + Reduced thioredoxin -> H2O + L-Methionine + Oxidized thioredoxin | cytosol | 1.8.4.14 | NZ_CP040530_1_2929 or NZ_CP040530_1_356 or NZ_CP040530_1_4024 or NZ_CP040530_1_4190 or NZ_CP040530_1_89 | -
Methionine synthase | 5-Methyltetrahydrofolate + L-Homocysteine -> H+ + L-Methionine + 5,6,7,8-Tetrahydrofolate | cytosol | 2.1.1.13 | NZ_CP040530_1_2890 or NZ_CP040530_1_3049 or NZ_CP040530_1_4143 | -
METS | 5-Methyltetrahydrofolate + L-Homocysteine -> L-Methionine + 5,6,7,8-Tetrahydrofolate | cytosol | 2.1.1.13 | NZ_CP040530_1_2890 | -
Homoserine O-succinyltransferase | L-Homoserine + Succinyl-CoA -> CoA + O-Succinyl-L-homoserine | cytosol | 2.3.1.46 | NZ_CP040530_1_273 | -
O-succinylhomoserine lyase (H2S) | Hydrogen sulfide + O-Succinyl-L-homoserine -> H+ + L-Homocysteine + Succinate | cytosol | 2.5.1.48 | NZ_CP040530_1_247 | -